Meiosis - yeast in Saccharomyces cerevisiae S288C
Subsystem of The Consensus Genome-Scale Metabolic Model of Yeast (SystemsBioinformatics/pub-data), a genome-scale metabolic model of Saccharomyces cerevisiae S288C. It holds 5 reactions and 22 genes.

- ATP -> 3',5'-cyclic AMP + diphosphate in the cytoplasm. adenylate cyclase (EC 4.6.1.1), encoded by CYR1 [YJL005W].
- D-fructose [extracellular] + H+ [extracellular] -> D-fructose [cytoplasm] + H+ [cytoplasm]. D-fructose transport, encoded by HXT15 [YDL245C] or HXT7 [YDR342C] or HXT6 [YDR343C] or HXT3 [YDR345C] or HXT13 [YEL069C] or HXT10 [YFL011W] or HXT4 [YHR092C] or HXT1 [YHR094C] or HXT5 [YHR096C] or HXT8 [YJL214W] or HXT9 [YJL219W] or HXT16 [YJR158W] or HXT2 [YMR011W] or HXT17 [YNR072W] or HXT11 [YOL156W].
- D-galactose [extracellular] + H+ [extracellular] -> D-galactose [cytoplasm] + H+ [cytoplasm]. D-galactose transport, encoded by STL1 [YDR536W] or HXT10 [YFL011W] or HXT9 [YJL219W] or GAL2 [YLR081W] or HXT14 [YNL318C] or HXT11 [YOL156W].
- D-mannose [extracellular] + H+ [extracellular] -> D-mannose [cytoplasm] + H+ [cytoplasm]. D-mannose transport, encoded by HXT15 [YDL245C] or HXT7 [YDR342C] or HXT6 [YDR343C] or HXT3 [YDR345C] or HXT13 [YEL069C] or HXT10 [YFL011W] or HXT4 [YHR092C] or HXT1 [YHR094C] or HXT5 [YHR096C] or HXT8 [YJL214W] or HXT9 [YJL219W] or HXT16 [YJR158W] or HXT2 [YMR011W] or HXT17 [YNR072W] or HXT11 [YOL156W].
- D-glucose [extracellular] -> D-glucose [cytoplasm]. glucose transport, encoded by HXT15 [YDL245C] or MPH2 [YDL247W] or HXT7 [YDR342C] or HXT6 [YDR343C] or HXT3 [YDR345C] or STL1 [YDR536W] or HXT13 [YEL069C] or HXT10 [YFL011W] or HXT4 [YHR092C] or HXT1 [YHR094C] or HXT5 [YHR096C] or HXT8 [YJL214W] or HXT9 [YJL219W] or HXT16 [YJR158W] or MPH3 [YJR160C] or GAL2 [YLR081W] or HXT2 [YMR011W] or HXT17 [YNR072W] or HXT11 [YOL156W] or CIN10 [YDR387C].